S49_minglc_871_04-11-2021 (andreas-wagner-uzh/community-assembly-2022): Pyrimidine metabolism
Organism: an organism or community that the file does not name
7 reactions.
The model file names no subsystems; reactions are grouped by the subsystem or pathway that their identifiers have in BiGG, VMH, KEGG or MetaCyc, so a group may be only a fragment of its pathway.

- O2 + dhor-S <=> H2O2 + orot in the cytosol. (S)-Dihydroorotate:oxygen oxidoreductase, no gene assigned.
- H2O + TTP => Phosphate + dTDP in the cytosol. dTTP nucleotidohydrolase, no gene assigned.
- 2 H2O + dCTP => PPi + NH3 + dump in the cytosol. dCTP aminohydrolase (dUMP-forming), no gene assigned.
- 5-10-Methylenetetrahydrofolate + dump + fadh2 => FAD + Tetrahydrofolate + dtmp in the cytosol. 5,10-methylenetetrahydrofolate,FADH2:dUMP C-methyltransferase, no gene assigned.
- uri + dutp => ump + dudp in the cytosol. dUTP:uridine 5'-phosphotransferase, no gene assigned.
- H2O + CTP => NH3 + UTP in the cytosol. CTP aminohydrolase, no gene assigned.
- Phosphate + uri <=> ura + Ribose 1-phosphate in the cytosol. Uridine:orthophosphate ribosyltransferase, no gene assigned.